AGORA2 Bifidobacterium breve MCC 0476: Folate metabolism
Organism: Bifidobacterium breve MCC 0476
21 reactions and 12 genes.

1. 4-amino-4-deoxychorismate synthase, EC 2.6.1.85
   chorismate + L-glutamine → 4-amino-4-deoxychorismate + L-glutamate  (cytosol)
   Genes: BBM0476_RS03315
   MetaNetX MNXR30623

2. 4-aminobenzoate synthase, EC 4.1.3.38
   4-amino-4-deoxychorismate → 4-Aminobenzoate + H+ + Pyruvate  (cytosol)
   Genes: BBM0476_RS06590
   MetaNetX MNXR467

3. dihydropteroate synthase, EC 2.5.1.15
   2-Amino-4-hydroxy-6-hydroxymethyl-7,8-dihydropteridine + 4-Aminobenzoate → Dihydropteroate + H2O  (cytosol)
   Genes: BBM0476_RS01375
   MetaNetX MNXR1587

4. dihydrofolate synthase, EC 6.3.2.12
   ATP + Dihydropteroate + L-glutamate → ADP + 7,8-Dihydrofolate + H+ + phosphate  (cytosol)
   Genes: BBM0476_RS06065 and BBM0476_RS06065
   MetaNetX MNXR32670

5. dihydrofolate reductase, EC 1.5.1.3
   7,8-Dihydrofolate + NADP+ ⇌ Folate + NADPH  (cytosol)
   Genes: BBM0476_RS01525
   MetaNetX MNXR2269

6. Dihydrofolate Reductase, EC 1.5.1.3
   7,8-Dihydrofolate + H+ + NADPH ⇌ NADP+ + 5,6,7,8-Tetrahydrofolate  (cytosol)
   Genes: BBM0476_RS01525
   Rhea 15012; KEGG R00939; MetaNetX MNXR97401

7. TetrahydrofolateL-glutamate gamma-ligase (ADP-forming), EC 6.3.2.17
   ATP + L-glutamate + 5,6,7,8-Tetrahydrofolate → ADP + H+ + phosphate + Tetrahydrofolyl-[Glu](2)  (cytosol)
   Genes: BBM0476_RS06065 and BBM0476_RS06065
   MetaNetX MNXR82872

8. Formate-Tetrahydrofolate Ligase, EC 6.3.2.17
   ATP + Formate + 5,6,7,8-Tetrahydrofolate → 10-Formyltetrahydrofolate + ADP + phosphate  (cytosol)
   Genes: BBM0476_RS03980
   MetaNetX MNXR2319

9. Folylpolyglutamate Synthetase (10Fthf), EC 6.3.2.17
   10-Formyltetrahydrofolate + ATP + 4 L-glutamate → 10-formyltetrahydrofolate-[Glu](5) + ADP + 3 H2O + H+ + phosphate  (cytosol)
   Genes: BBM0476_RS06065 and BBM0476_RS06065
   MetaNetX MNXR81305

10. Methenyltetrahydrofolate Cyclohydrolase, EC 3.5.4.9
   H2O + 5,10-Methenyltetrahydrofolate ⇌ 10-Formyltetrahydrofolate + H+  (cytosol)
   Genes: BBM0476_RS03980 or (BBM0476_RS07420 and BBM0476_RS07420)
   Rhea 23703; KEGG R01655; MetaNetX MNXR101748

11. dihydropteroate synthase, EC 2.5.1.15
   2-Amino-4-hydroxy-6-hydroxymethyl-7,8-dihydropteridine diphosphate + 4-Aminobenzoate → Dihydropteroate + Diphosphate  (cytosol)
   Genes: BBM0476_RS01375
   MetaNetX MNXR69004

12. alkaline phosphatase (Dihydroneopterin), EC 3.1.3.1
   7,8-dihydroneopterin 3-triphosphate(4-) + 3 H2O → Dihydroneopterin + 2 H+ + 3 phosphate  (cytosol)
   Genes: BBM0476_RS03690
   MetaNetX MNXR603

13. dihydroneopterin aldolase, EC 4.1.2.25
   Dihydroneopterin → 2-Amino-4-hydroxy-6-hydroxymethyl-7,8-dihydropteridine + glycolaldehyde  (cytosol)
   Genes: BBM0476_RS01370
   MetaNetX MNXR1567

14. 2-amino-4-hydroxy-6-hydroxymethyldihydropteridine diphosphokinase, EC 2.7.6.3
   2-Amino-4-hydroxy-6-hydroxymethyl-7,8-dihydropteridine + ATP → 2-Amino-4-hydroxy-6-hydroxymethyl-7,8-dihydropteridine diphosphate + AMP + H+  (cytosol)
   Genes: BBM0476_RS01370
   MetaNetX MNXR55638

15. 5-Formethyltetrahydrofolate Cyclo-Ligase, EC 6.3.3.2
   5-formyltetrahydrofolate(2-) + ATP → ADP + 5,10-Methenyltetrahydrofolate + phosphate  (cytosol)
   Genes: BBM0476_RS02130
   Rhea 10491; KEGG R02301; MetaNetX MNXR99668

16. Methylenetetrahydrofolate Dehydrogenase (NADP), EC 1.5.1.5
   5,10-Methylenetetrahydrofolate + NADP+ ⇌ 5,10-Methenyltetrahydrofolate + NADPH  (cytosol)
   Genes: BBM0476_RS07420 and BBM0476_RS07420
   Rhea 22815; KEGG R01220; MetaNetX MNXR101749

17. methylenetetrahydrofolate reductase NADPH2, EC 1.5.1.20
   5-Methyltetrahydrofolate + NADP+ ⇌ 2 H+ + 5,10-Methylenetetrahydrofolate + NADPH  (cytosol)
   Genes: BBM0476_RS04680
   MetaNetX MNXR3645

18. GTP 7, 8-8, 9-Dihydrolase, EC 3.5.4.16
   GTP + H2O → Formamidopyrimidine nucleoside triphosphate  (cytosol)
   Genes: BBM0476_RS01380
   MetaNetX MNXR2834

19. Formamidopyrimidine Nucleoside Triphosphate 7, 8-8, 9-Dihydrolase, EC 3.5.4.16
   Formamidopyrimidine nucleoside triphosphate + H2O → 2,5-Diaminopyrimidine nucleoside triphosphate + Formate + H+  (cytosol)
   Genes: BBM0476_RS01380
   MetaNetX MNXR85297

20. GTP 7, 8-8, 9-Dihydrolase, EC 3.5.4.16
   2,5-Diaminopyrimidine nucleoside triphosphate → 2,5-Diamino-6-(5-triphosphoryl-3,4-trihydroxy-2-oxopentyl)- amino-4-oxopyrimidine  (cytosol)
   Genes: BBM0476_RS01380
   MetaNetX MNXR74388

21. 2-Amino-4-Hydroxy-6- (Erythro-1, 2, 3-Trihydroxypropyl) Dihydropteridine Triphosphate 7, 8-8, 9-Dihydrolase, EC 3.5.4.16
   7,8-dihydroneopterin 3-triphosphate(4-) + H2O → 2,5-Diamino-6-(5-triphosphoryl-3,4-trihydroxy-2-oxopentyl)- amino-4-oxopyrimidine  (cytosol)
   Genes: BBM0476_RS01380
   MetaNetX MNXR74304

Genes: BBM0476_RS06590, BBM0476_RS03315, BBM0476_RS03690, BBM0476_RS01525, BBM0476_RS06065, BBM0476_RS01370, BBM0476_RS01375, BBM0476_RS02130, BBM0476_RS03980, BBM0476_RS04680, BBM0476_RS07420, BBM0476_RS01380